Urea cycle in Alistipes nov ERR2221210
Subsystem of AGORA2 Alistipes nov ERR2221210, a genome-scale metabolic model of Alistipes nov ERR2221210, version 2.01. It holds 3 reactions and 2 genes.

1. Acetylornithine deacetylase, reversible (ACODAr), EC 3.5.1.14, 3.5.1.16
   N(2)-acetyl-L-ornithine + H2O <=> Acetate + Ornithine  (cytosol)
   Genes: ERR2221210.contigs.RAST.CDS.1037

2. N-acetyl-g-glutamyl-phosphate reductase (AGPR), EC 1.2.1.38
   2-acetamido-5-oxopentanoate + NADP+ + phosphate <=> N-acetyl-L-gamma-glutamyl phosphate(3-) + H+ + NADPH  (cytosol)
   Genes: ERR2221210.contigs.RAST.CDS.1033

3. L-Glutamate 5-Semialdehyde Dehydratase (Spontaneous) (G5SADs)
   L-Glutamate 5-semialdehyde => 1-Pyrroline-5-carboxylate + H2O + H+  (cytosol)

Genes: ERR2221210.contigs.RAST.CDS.1037, ERR2221210.contigs.RAST.CDS.1033